One subsystem of Model Exported from COBRA Toolbox (emilpaulitz/PCM), a genome-scale metabolic model of Arabidopsis thaliana: 5 reactions and 2 genes.

- H2O, water + Inosine 5-Monophosphate ⇌ 5-Formamidoimidazole-4-carboxamide ribotide in the chloroplast. IMP 1,2-hydrolase (decyclizing) (EC 3.5.4.10), encoded by lcl_SMMG02000007.1_prot_KAA3466470.1_1708. Rhea 18445, 18446; KEGG R01127; MetaNetX MNXR188247.
- H+, proton + 5-amino-1-(5-phosphonato-D-ribosyl)imidazolium-4-carboxylate ⇌ CO2, carbon dioxide + 5-Aminoimidazole ribonucleotide in the chloroplast. 1-(5-phospho-D-ribosyl)-5-amino-4-imidazolecarboxylate carboxy-lyase (EC 4.1.1.21), encoded by EPI10_009977. Rhea 10792, 10793; KEGG R04209; MetaNetX MNXR108735.
- CO2, carbon dioxide + 5-Aminoimidazole ribonucleotide → H+, proton + 5-amino-1-(5-phosphonato-D-ribosyl)imidazolium-4-carboxylate in the chloroplast. PIMCAR carboxy-lyase (EC 4.1.1.21), encoded by EPI10_009977. Rhea 10792, 10793; KEGG R04209; MetaNetX MNXR108735.
- Adenosine 5-triphosphate + Aspartate + 5-amino-1-(5-phosphonato-D-ribosyl)imidazolium-4-carboxylate → Adenosine 5-diphosphate + Orthophosphate + 2 H+, proton + (2S)-2-[5-amino-1-(5-O-phosphonato-beta-D-ribosyl)imidazole-4-carboxamido]succinate in the chloroplast. SAICAR synthetase (EC 6.3.2.6), no gene assigned. Rhea 22628, 22629; KEGG R04591; MetaNetX MNXR192576.
- (2S)-2-[5-amino-1-(5-O-phosphonato-beta-D-ribosyl)imidazole-4-carboxamido]succinate → Fumarate + 5-amino-1-(5-phospho-D-ribosyl)imidazole-4-carboxamide in the chloroplast. 1-(5'-phosphoribosyl)-5-amino-4-(N-succinocarboxamide)-imidazole AMP-lyase (EC 4.3.2.2), no gene assigned. Rhea 23920, 23921; KEGG R04559; MetaNetX MNXR189171.

Genes: lcl_SMMG02000007.1_prot_KAA3466470.1_1708, EPI10_009977

Subsystem: MetaCyc:inosine-5'-phosphate biosynthesis II